Nicotinate and nicotinamide metabolism in an organism or community that the file does not name
Subsystem of SRR9206274.asm1 (Gibbons-Lab/2021_microbiome_course_data), a genome-scale metabolic model of an organism or community that the file does not name. It holds 3 reactions and 2 genes.
The model file names no subsystems; reactions are grouped by the subsystem or pathway that their identifiers have in BiGG, VMH, KEGG or MetaCyc, so a group may be only a fragment of its pathway.

reaction | equation | compartment | EC | gene rule | PMID
L-aspartate oxidase | L-Aspartate + Nicotinamide adenine dinucleotide -> 2 H+ + Iminoaspartate + Nicotinamide adenine dinucleotide - reduced | cytosol | 1.4.1.21 | k141_18_15 | -
L-aspartate oxidase | L-Aspartate + Nicotinamide adenine dinucleotide phosphate -> 2 H+ + Iminoaspartate + Nicotinamide adenine dinucleotide phosphate - reduced | cytosol | 1.4.1.21 | k141_18_15 | -
NAPRTase (rev) | H+ + Nicotinate + 5-Phospho-alpha-D-ribose 1-diphosphate <-> Nicotinate D-ribonucleotide + Diphosphate | cytosol | 2.4.2.11 | k141_131_20 | -

Genes: k141_18_15, k141_131_20